Phosphatidylethanolamine Biosynthesis PE(20:0/20:4(8Z,11Z,14Z,17Z)) (SMP0015421, PW016293)

Organism: Homo sapiens
Category: Metabolite Pathway / Metabolic

Description:
Phosphatidylethanolamines (PE) are a class of phospholipids that incorporate a phosphoric acid headgroup into a diacylglycerol backbone. They are the second most abundant phospholipid in eukaryotic cell membranes, and contrary to phosphatidylcholine, it is concentrated with phosphatidylserine in the cell membrane's inner leaflet. In Homo sapiens, there exist two phosphatidylethanolamine biosynthesis pathways. In the visualization, all enzymes that are dark green in colour are membrane-localized. The first pathway synthesizes phosphatidylethanolamine from ethanolamine via the Kennedy pathway. First, the cytosol-localized enzyme choline/ethanolamine kinase catalyzes the conversion of choline into phosphocholine. Second, choline-phosphate cytidylyltransferase, localized to the endoplasmic reticulum membrane, catalyzes the conversion of phosphocholine to CDP-choline. Last, choline/ethanolaminephosphotransferase catalyzes phosphatidylcholine biosynthesis from CDP-choline. It requires either magnesium or manganese ions as cofactors. Phosphatidylethanolamine is also synthesized from phosphatidylserine at the mitochondrial inner membrane by phosphatidylserine decarboxylase. Phosphatidylserine, itself, is synthesized using a base-exchange reaction with phosphatidylcholine. This reaction is catalyzed by phosphatidylserine synthase which is located in the endoplasmic reticulum membrane.

Reactions and transport:
1. L-Serine + PC(20:0/20:4(8Z,11Z,14Z,17Z)) => PS(20:0/20:4(8Z,11Z,14Z,17Z)) + Choline; catalyst: Phosphatidylserine synthase 1 (PTDSS1); EC 2.7.8.-
2. PS(20:0/20:4(8Z,11Z,14Z,17Z)) => PE(20:0/20:4(8Z,11Z,14Z,17Z)) + Carbon dioxide; catalyst: Phosphatidylserine decarboxylase proenzyme (PISD)
3. Ethanolamine + Adenosine triphosphate => Adenosine diphosphate + Hydrogen Ion + O-Phosphoethanolamine; catalyst: Choline kinase alpha (CHKA); EC 2.7.1.82
4. Cytidine triphosphate + O-Phosphoethanolamine => CDP-Ethanolamine + Pyrophosphate; catalyst: Ethanolamine-phosphate cytidylyltransferase (PCYT2); EC 2.7.7.14
5. CDP-Ethanolamine + DG(20:0/20:4(8Z,11Z,14Z,17Z)/0:0) => Cytidine monophosphate + PE(20:0/20:4(8Z,11Z,14Z,17Z)); catalyst: Choline/ethanolaminephosphotransferase 1 (CEPT1)

Linked pathways:
Phosphatidylcholine Biosynthesis via PC(20:0/20:4(8Z,11Z,14Z,17Z))

Proteins:
Phosphatidylserine synthase 1 (PTDSS1, P48651); Phosphatidylserine decarboxylase proenzyme (PISD, Q9UG56); Ethanolamine-phosphate cytidylyltransferase (PCYT2, Q99447); Choline/ethanolaminephosphotransferase 1 (CEPT1, Q9Y6K0); Choline kinase alpha (CHKA, P35790)

Metabolites:
Adenosine diphosphate; Adenosine triphosphate; CDP-Ethanolamine; Carbon dioxide; Choline; Cytidine monophosphate; Cytidine triphosphate; DG(20:0/20:4(8Z,11Z,14Z,17Z)/0:0); Ethanolamine; Hydrogen Ion; L-Serine; O-Phosphoethanolamine; PC(20:0/20:4(8Z,11Z,14Z,17Z)); PE(20:0/20:4(8Z,11Z,14Z,17Z)); PS(20:0/20:4(8Z,11Z,14Z,17Z)); Pyrophosphate

References:
PMID 22791820, PMID 10893425, PMID 19915674, PMID 1618328, PMID 16554811, PMID 15489334, PMID 9083101, PMID 14702039